AGORA2 Escherichia coli KTE57: Phenylpropanoid biosynthesis
Organism: Escherichia coli KTE57
4 reactions and 2 genes.

1. Coniferyl aldehyde:NADP oxidoreductase
   Coniferaldehyde + H2O + NADP+ <=> Ferulate + 2 H+ + NADPH  (cytosol)
   Genes: A1SM_RS11545 or WP_000173201.1

2. Coniferyl aldehyde:NAD oxidoreductase
   Coniferaldehyde + H2O + NAD+ <=> Ferulate + 2 H+ + NADH  (cytosol)
   Genes: A1SM_RS11545 or WP_000173201.1

3. sinapoyl aldehyde:NADP oxidoreductase
   H2O + NADP+ + Sinapaldehyde <=> 2 H+ + NADPH + Sinapate  (cytosol)
   Genes: WP_000173201.1 or A1SM_RS11545

4. sinapoyl aldehyde:NAD oxidoreductase
   H2O + NAD+ + Sinapaldehyde <=> 2 H+ + NADH + Sinapate  (cytosol)
   Genes: WP_000173201.1 or A1SM_RS11545